allOutput (diCenzo-GC/S_meliloti_pSymA_swapping): Glycine, serine and threonine metabolism
Organism: an organism or community that the file does not name
33 reactions and 60 genes.
The model file names no subsystems; reactions are grouped by the subsystem or pathway that their identifiers have in BiGG, VMH, KEGG or MetaCyc, so a group may be only a fragment of its pathway.

reaction | equation | compartment | EC | gene rule | PMID
ATP:L-aspartate 4-phosphotransferase | H+ + ATP + L-Aspartate ⇌ ADP + 4-Phospho-L-aspartate | cytosol | 2.7.2.4 | smc02438 or (smc02438) | -
L-Aspartate-4-semialdehyde:NADP+ oxidoreductase (phosphorylating) | NADPH + 4-Phospho-L-aspartate → NADP + Phosphate + L-Aspartate4-semialdehyde | cytosol | 1.2.1.11 | smc04410 or (smc04410) | -
L-Homoserine:NAD+ oxidoreductase | NAD + L-Homoserine ⇌ NADH + H+ + L-Aspartate4-semialdehyde | cytosol | 1.1.1.3 | smc00293 or (smc00293) | -
L-Homoserine:NADP+ oxidoreductase | NADP + L-Homoserine ⇌ NADPH + H+ + L-Aspartate4-semialdehyde | cytosol | 1.1.1.3 | smc00293 or (smc00293) | -
L-2,4-diaminobutyrate:2-oxoglutarate 4-aminotransferase | L-Glutamate + L-Aspartate4-semialdehyde ⇌ 2-Oxoglutarate + L-2,4-Diaminobutyrate | cytosol | 2.6.1.-, 2.6.1.76 | Annotated_BL225C.CDS.10882 | -
3-Phosphoserine:2-oxoglutarate aminotransferase | 2-Oxoglutarate + phosphoserine ⇌ L-Glutamate + 3-Phosphonooxypyruvate | cytosol | 2.6.1.52 | smc00640 or (smc00640) | -
3-Phospho-D-glycerate:NAD+ 2-oxidoreductase | NAD + 3-Phosphoglycerate ⇌ NADH + H+ + 3-Phosphonooxypyruvate | cytosol | 1.1.1.95 | (smc04462 or Annotated_BL225C.CDS.10616 or smc01622 or Annotated_BL225C.CDS.13260 or Annotated_BL225C.CDS.10977 or smc02045 or smc02828 or Annotated_BL225C.CDS.11947 or smc00641 or Annotated_BL225C.CDS.11749) or ((smc04462 or smc01622 or smc02045 or smc02828 or smc00641)) | -
L-2,4-diaminobutanoate carboxy-lyase | H+ + L-2,4-Diaminobutyrate ⇌ CO2 + 1,3-Propanediamine | cytosol | 4.1.1.86 | Annotated_BL225C.CDS.10883 | -
L-O-Phosphoserine phosphohydrolase | H2O + phosphoserine → H+ + Phosphate + L-Serine | cytosol | 3.1.3.3 | smc01494 or (smc01494) | -
L-serine ammonia-lyase | L-Serine → Pyruvate + NH3 | cytosol | 4.2.1.13, 4.3.1.17, 4.3.1.19 | smc01256 or (smc01256) | -
L-Serine:pyruvate aminotransferase | Pyruvate + L-Serine ⇌ L-Alanine + Hydroxypyruvate | cytosol | 2.6.1.51 | Annotated_BL225C.CDS.11832 and Annotated_BL225C.CDS.11832 | -
D-Glycerate:NADP+ 2-oxidoreductase | NAD + Glycerate ⇌ NADH + H+ + Hydroxypyruvate | cytosol | 1.1.1.26, 1.1.1.29, 1.1.1.81 | (smc04389 or Annotated_BL225C.CDS.13549 or Annotated_BL225C.CDS.11784) or ((smc04389)) | -
D-Glycerate:NADP+ 2-oxidoreductase | NAD + Glycerate ⇌ NADH + H+ + Hydroxypyruvate | cytosol | 1.1.1.26, 1.1.1.29, 1.1.1.81 | ((smc00340 or smc02849 or smc01943 or Annotated_BL225C.CDS.12864) or ((smc04389))) or ((smc04389)) | -
D-Glycerate:NADP+ 2-oxidoreductase | NADP + Glycerate ⇌ NADPH + H+ + Hydroxypyruvate | cytosol | 1.1.1.79, 1.1.1.81 | (smc00340 or smc02849 or smc01943 or Annotated_BL225C.CDS.12864) or ((smc00340 or smc02849 or smc01943)) | -
5,10-Methylenetetrahydrofolate:glycine hydroxymethyltransferase | 5-10-Methylenetetrahydrofolate + H2O + Glycine ⇌ Tetrahydrofolate + L-Serine | cytosol | 2.1.2.1 | (smc01770) or ((smc01770)) | -
L-Serine hydro-lyase (adding indoleglycerol-phosphate) | L-Serine + Indoleglycerol phosphate → H2O + L-Tryptophan + Glyceraldehyde3-phosphate | cytosol | 4.2.1.20 | (smc02765 and smc02766) or ((smc02765 and smc02766)) | -
S-aminomethyldihydrolipoylprotein:(6S)-tetrahydrofolate | Tetrahydrofolate + S-Aminomethyldihydrolipoylprotein → 5-10-Methylenetetrahydrofolate + NH3 + Dihydrolipolprotein | cytosol | 2.1.2.10 | (smc02048 and smc02047) or ((smc02048 and smc02047)) | -
dihydrolipoylprotein:NAD+ oxidoreductase | NAD + Dihydrolipolprotein ⇌ NADH + H+ + Lipoylprotein | cytosol | 1.8.1.4 | (smc02048 and smc02049) or ((smc02048 and smc02049)) | -
glycine:lipoylprotein oxidoreductase (decarboxylating and | H+ + Glycine + Lipoylprotein → CO2 + S-Aminomethyldihydrolipoylprotein | cytosol | 1.4.4.2 | smc02049 or (smc02049) | -
Sarcosine:oxygen oxidoreductase (demethylating) | H2O + O2 + Sarcosine → H2O2 + Glycine + Formaldehyde | cytosol | 1.5.3.1 | (smc03931 and smc03933) or ((smc03931 and smc03933)) | -
Aminoacetic acid:oxygen oxidoreductase (deaminating) | H2O + O2 + Glycine → H2O2 + Glyoxalate + NH3 | cytosol | 1.4.3.19, 1.4.3.2, 1.4.3.3 | (Annotated_BL225C.CDS.12230 or Annotated_BL225C.CDS.13413) or ((Annotated_BL225C.CDS.10779 or Annotated_BL225C.CDS.3961)) | -
Succinyl-CoA:glycine C-succinyl-transferase(decarboxylating) | Acetyl-CoA + Glycine ⇌ CoA + L-2-Amino-acetoacetate | cytosol | 2.3.1.29 | smc01565 or (smc01565) | -
L-Threonine:NAD+ oxidoreductase | NAD + L-Threonine ⇌ NADH + H+ + L-2-Amino-acetoacetate | cytosol | 1.1.1.103 | smc01564 or (smc01564) | -
L-Threonine acetaldehyde-lyase | L-Threonine ⇌ Glycine + Acetaldehyde | cytosol | 4.1.2.5 | smc04029 or (smc04029) | -
Succinyl-CoA:glycine C-succinyl-transferase(decarboxylating) | H+ + Glycine + Succinyl-CoA → CoA + CO2 + 5-Aminolevulinate | cytosol | 2.3.1.37 | smc03104 or (smc03104 or (Annotated_BL225C.CDS.10643)) | -
ATP:L-homoserine O-phosphotransferase | ATP + L-Homoserine ⇌ ADP + O-Phospho-L-homoserine | cytosol | 2.7.1.39 | (Annotated_BL225C.CDS.5436 or smc00017) or ((smc00017)) | -
O-Phospho-L-homoserine phospho-lyase (adding water) | H2O + O-Phospho-L-homoserine → H+ + Phosphate + L-Threonine | cytosol | 4.2.3.1, 4.2.99.2 | (Annotated_BL225C.CDS.11961 or smc00077) or ((smc00077)) | -
L-threonine ammonia-lyase | L-Threonine → NH3 + 2-Oxobutyrate | cytosol | 4.3.1.19 | ((Annotated_BL225C.CDS.12955 or Annotated_BL225C.CDS.10633) or smc00936) or ((smc00936)) | -
Aminoacetone:oxygen oxidoreductase(deaminating)(flavin-containing) | H2O + O2 + Aminoacetone → H2O2 + NH3 + 2-Oxopropanal | cytosol | 1.4.3.21, 1.4.3.4 | Annotated_BL225C.CDS.3833 | -
choline dehydrogenase | NAD + Choline ⇌ NADH + H+ + Betaine aldehyde | cytosol | 1.1.1.1 | (Annotated_BL225C.CDS.11790 or smc03116 or smc00093 or smc04390 or Annotated_BL225C.CDS.10740) or ((smc03116 or smc00093 or smc04390) or (Annotated_BL225C.CDS.11978)) | -
p-cumic alcohol:NAD+ oxidoreductase | NAD + H2O + Betaine aldehyde → NADH + 2 H+ + BET | cytosol | 1.2.1.8 | (Annotated_BL225C.CDS.12146 or smc00094) or ((smc00094)) | -
Trimethylaminoacetate:L-homosysteine S-methyltransferase | Homocysteine + BET → L-Methionine + Dimethylglycine | cytosol | 2.1.1.5 | smc04325 or (smc04325) | -
p-Cumic alcohol:NADP+ oxidoreductase | NADP + H2O + Betaine aldehyde → NADPH + 2 H+ + BET | cytosol | 1.2.1.8 | (Annotated_BL225C.CDS.12146 or smc00094) or ((smc00094)) | -

Genes: smc01256, Annotated_BL225C.CDS.12230, Annotated_BL225C.CDS.13413, Annotated_BL225C.CDS.10779, Annotated_BL225C.CDS.3961, smc01565, smc02438, smc01494, Annotated_BL225C.CDS.11832, smc03931, smc03933, smc04029, smc03104, Annotated_BL225C.CDS.10643, smc01770, Annotated_BL225C.CDS.12955, Annotated_BL225C.CDS.10633, smc00936, smc04389, Annotated_BL225C.CDS.13549, Annotated_BL225C.CDS.11784, smc00340, smc02849, smc01943, Annotated_BL225C.CDS.12864, smc01564, Annotated_BL225C.CDS.11961, smc00077, smc04462, Annotated_BL225C.CDS.10616, smc01622, Annotated_BL225C.CDS.13260, Annotated_BL225C.CDS.10977, smc02045, smc02828, Annotated_BL225C.CDS.11947, smc00641, Annotated_BL225C.CDS.11749, Annotated_BL225C.CDS.5436, smc00017, smc00293, smc04410, Annotated_BL225C.CDS.3833, Annotated_BL225C.CDS.12146, smc00094, smc02765, smc02766, smc04325, smc00640, Annotated_BL225C.CDS.10882, smc02049, smc02048, smc02047, Annotated_BL225C.CDS.10883, Annotated_BL225C.CDS.11790, smc03116, smc00093, smc04390, Annotated_BL225C.CDS.10740, Annotated_BL225C.CDS.11978